methylerythritol phosphate pathway II in an organism or community that the file does not name
Subsystem of MAGs_co_1366 (ParkinsonLab/ChickenGIT_modeling), a genome-scale metabolic model of an organism or community that the file does not name. It holds 7 reactions and 4 genes.

reaction | equation | compartment | EC | gene rule | PMID
rxn03909_c0: 1-Deoxy-D-xylulose-5-phosphate pyruvate-lyase (carboxylating) | H+ + Pyruvate + Glyceraldehyde3-phosphate -> CO2 + 1-deoxy-D-xylulose5-phosphate | cytosol | 2.2.1.7, 4.1.3.37 | MAGs_co_1366_fna139_1220_2953 | -
rxn06991_c0: (E)-4-hydroxy-3-methylbut-2-en-1-yl-diphosphate:protein-disulfide | 2-C-methyl-D-erythritol2-4-cyclodiphosphate + Protein dithiol -> H2O + 1-Hydroxy-2-methyl-2-butenyl 4-diphosphate + Protein disulfide | cytosol | 1.17.7.1, 1.17.4.3 | MAGs_co_1366_fna101_2430_3527 | -
rxn04113_c0: isopentenyl-diphosphate:NAD(P)+ oxidoreductase | H+ + NADPH + 1-Hydroxy-2-methyl-2-butenyl 4-diphosphate -> H2O + NADP + Isopentenyldiphosphate | cytosol | 1.17.7.4, 1.17.1.2 | MAGs_co_1366_fna61_6367_5447 | -
rxn04996_c0: dimethyallyl diphosphate:NADP+ oxidoreductase | H+ + NADPH + 1-Hydroxy-2-methyl-2-butenyl 4-diphosphate -> H2O + NADP + DMAPP | cytosol | 1.17.7.4, 1.17.1.2 | MAGs_co_1366_fna61_6367_5447 | -
rxn08352_c0: 1-hydroxy-2-methyl-2-(E)-butenyl 4-diphosphate reductase (dmpp) | H2O + NAD + DMAPP -> H+ + NADH + 1-Hydroxy-2-methyl-2-butenyl 4-diphosphate | cytosol | 1.17.7.4, 1.17.1.2 | MAGs_co_1366_fna61_6367_5447 | -
rxn08756_c0: isopentenyl-diphosphate:NAD+ oxidoreductase | H+ + NADH + 1-Hydroxy-2-methyl-2-butenyl 4-diphosphate -> H2O + NAD + Isopentenyldiphosphate | cytosol | 1.17.7.4, 1.17.1.2 | MAGs_co_1366_fna61_6367_5447 | -
rxn26477_c0: (E)-4-hydroxy-3-methylbut-2-enyl-diphosphate synthase | 2 H+ + 2-C-methyl-D-erythritol2-4-cyclodiphosphate + 2 Reducedferredoxin -> H2O + 1-Hydroxy-2-methyl-2-butenyl 4-diphosphate + 2 Oxidizedferredoxin | cytosol | 1.17.7.3 | MAGs_co_1366_fna101_2478_3521 | -

Genes: MAGs_co_1366_fna139_1220_2953, MAGs_co_1366_fna61_6367_5447, MAGs_co_1366_fna101_2430_3527, MAGs_co_1366_fna101_2478_3521